# Cardiolipin Biosynthesis CL(i-12:0/i-21:0/a-17:0/a-17:0)[rac] (SMP0484052)

Organism: Homo sapiens
Category: Metabolite Pathway / Metabolic

## Description
Cardiolipin (CL) is an important component of the inner mitochondrial membrane where it constitutes about 20% of the total lipid composition. It is essential for the optimal function of numerous enzymes that are involved in mitochondrial energy metabolism (Wikipedia). Cardiolipin biosynthesis occurs mainly in the mitochondria, but there also exists an alternative synthesis route for CDP-diacylglycerol that takes place in the endoplasmic reticulum. This second route may supplement this pathway. All membrane-localized enzymes are coloured dark green in the image. First, dihydroxyacetone phosphate (or glycerone phosphate) from glycolysis is used by the cytosolic enzyme glycerol-3-phosphate dehydrogenase [NAD(+)] to synthesize sn-glycerol 3-phosphate. Second, the mitochondrial outer membrane enzyme glycerol-3-phosphate acyltransferase esterifies an acyl-group to the sn-1 position of sn-glycerol 3-phosphate to form 1-acyl-sn-glycerol 3-phosphate (lysophosphatidic acid or LPA). Third, the enzyme 1-acyl-sn-glycerol-3-phosphate acyltransferase converts LPA into phosphatidic acid (PA or 1,2-diacyl-sn-glycerol 3-phosphate) by esterifying an acyl-group to the sn-2 position of the glycerol backbone. PA is then transferred to the inner mitochondrial membrane to continue cardiolipin synthesis. Fourth, magnesium-dependent phosphatidate cytidylyltransferase catalyzes the conversion of PA into CDP-diacylglycerol. Fifth, CDP-diacylglycerol--glycerol-3-phosphate 3-phosphatidyltransferase synthesizes phosphatidylglycerophosphate (PGP). Sixth, phosphatidylglycerophosphatase and protein-tyrosine phosphatase dephosphorylates PGP to form phosphatidylglycerol (PG). Last, cardiolipin synthase catalyzes the synthesis of cardiolipin by transferring a phosphatidyl group from a second CDP-diacylglycerol to PG. It requires a divalent metal cation cofactor.

## Proteins
Glycerol-3-phosphate dehydrogenase [NAD(+)], cytoplasmic (GPD1, P21695); 1-Acyl-sn-glycerol-3-phosphate acyltransferase epsilon (AGPAT5, Q9NUQ2); Phosphatidate cytidylyltransferase 2 (CDS2, O95674); CDP-diacylglycerol--glycerol-3-phosphate 3-phosphatidyltransferase, mitochondrial (PGS1, Q32NB8); Phosphatidylglycerophosphatase and protein-tyrosine phosphatase 1 (PTPMT1, Q8WUK0); Cardiolipin synthase (CRLS1, Q9UJA2); Glycerol-3-phosphate acyltransferase

## Genes in the diagram
GPAM

## Metabolites
CDP-DG(a-17:0/a-17:0); CDP-DG(i-12:0/i-21:0); Coenzyme A; Cytidine monophosphate; Cytidine triphosphate; Dihydroxyacetone phosphate; Glycerol 3-phosphate; Hydrogen Ion; Isododecanoyl-CoA; Isoheneicosanoyl-CoA; LysoPA(i-12:0/0:0); NAD; NADH; PA(i-12:0/i-21:0); PG(16:0/16:0); PGP(i-12:0/i-21:0); Phosphate; Pyrophosphate; Water

## Reactions among these elements
1. Dihydroxyacetone phosphate + NADH => Glycerol 3-phosphate + NAD; catalyst: Glycerol-3-phosphate dehydrogenase [NAD(+)], cytoplasmic (GPD1)
2. Isododecanoyl-CoA + Glycerol 3-phosphate => Coenzyme A + LysoPA(i-12:0/0:0); catalyst: Glycerol-3-phosphate acyltransferase (GPAM)
3. LysoPA(i-12:0/0:0) + Isoheneicosanoyl-CoA => PA(i-12:0/i-21:0) + Coenzyme A; catalyst: 1-Acyl-sn-glycerol-3-phosphate acyltransferase epsilon (AGPAT5)
4. Cytidine triphosphate + PA(i-12:0/i-21:0) => Pyrophosphate + CDP-DG(i-12:0/i-21:0); catalyst: Phosphatidate cytidylyltransferase 2 (CDS2)
5. CDP-DG(i-12:0/i-21:0) + Glycerol 3-phosphate => PGP(i-12:0/i-21:0) + Cytidine monophosphate; catalyst: CDP-diacylglycerol--glycerol-3-phosphate 3-phosphatidyltransferase, mitochondrial (PGS1)

## References
PMID 16678169, PMID 21173190, PMID 22409430, PMID 16460752, PMID 24549054, PMID 7772607, PMID 14702039, PMID 17974005